One subsystem of s_thermophilus_LMD_9 (BioSystemsUM/lab_models), a genome-scale metabolic model of an organism or community that the file does not name: 3 reactions and 4 genes.

- H2O + 2 Phenylacetamide → H+ + Ammonium + Phenylacetic acid in the cytoplasm. Amidase (EC 3.5.1.4), encoded by STER_0206. KEGG R02540.
- L-Phenylalanine + 2-Oxoglutarate ⇌ L-Glutamate + Phenylpyruvate in the cytoplasm. Phenylalanine transaminase (EC 2.6.1.1, 2.6.1.9), encoded by STER_0230 or STER_1732 or STER_0127. KEGG R00694.
- D-Phenylalanine + Acetyl-CoA → N-Acetyl-D-phenylalanine + CoA in the cytoplasm. R03903_(Acetyl-CoA+D-Phenylalanine=>CoA+N-Acetyl-D-phenylalanine) (EC 2.3.1.36), no gene assigned. KEGG R03903.

Subsystem: Phenylalanine metabolism